One subsystem of KBase model GCF_000305785.2, a genome-scale metabolic model of Simiduia agarivorans SA1 = DSM 21679: 3 reactions and 8 genes.
The model file names no subsystems; reactions are grouped by the subsystem or pathway that their identifiers have in BiGG, VMH, KEGG or MetaCyc, so a group may be only a fragment of its pathway.

reaction | equation | compartment | EC | gene rule | PMID
(R)-3-((R)-3-Hydroxybutanoyloxy)-butanoate hydroxybutanoylhydrolase | H2O + (R)-3-((R)-3-Hydroxybutanoyloxy)butanoate <=> H+ + 2 (R)-3-Hydroxybutanoate | cytosol | 3.1.1.22 | M5M_RS03930 | -
Acetoin:NAD+ oxidoreductase | NAD + ACTN <=> NADH + H+ + DTYL | cytosol | 1.1.1.-, 1.1.1.304, 1.1.1.5 | M5M_RS10330 | -
Acetoacetate:CoA ligase (AMP-forming) | ATP + CoA + Acetoacetate => PPi + AMP + H+ + Acetoacetyl-CoA | cytosol | 6.2.1.16 | M5M_RS00375 and M5M_RS09770 and M5M_RS04625 and M5M_RS18870 and M5M_RS15955 and M5M_RS18240 | -

Subsystem: Butanoate metabolism